One subsystem of GCA_025148125.1 (dienerlab/2026_strain_course), a genome-scale metabolic model of an organism or community that the file does not name: 4 reactions and 4 genes.

- H2O + ATP + L-Methionine → PPi + Phosphate + H+ + S-Adenosyl-L-methionine in the cytosol. ATP:L-methionine S-adenosyltransferase (EC 2.5.1.6), encoded by CP102267_1_14 or CP102267_1_2577 or CP102267_1_715.
- H2O + S-Ribosylhomocysteine ⇌ D-Ribose + Homocysteine in the cytosol. S-(5-deoxy-D-ribos-5-yl)-L-homocysteine homocysteine-lyase (EC 4.4.1.21), encoded by CP102267_1_1374.
- S-Ribosylhomocysteine ⇌ Homocysteine + 4-5-dihydroxy-2-3-pentanedione in the cytosol. S-ribosylhomocysteine lyase (EC 4.4.1.21), encoded by CP102267_1_1374.
- H2O + ATP + Selenomethionine → PPi + Phosphate + H+ + Se-Adenosylselenomethionine in the cytosol. ATP:L-selenomethione S-adenosyltransferase (EC 2.5.1.6), encoded by CP102267_1_14 or CP102267_1_2577 or CP102267_1_715.

Genes: CP102267_1_14, CP102267_1_2577, CP102267_1_715, CP102267_1_1374

Subsystem: S-adenosyl-L-methionine salvage I